One subsystem of AGORA2 Escherichia coli P0304816 6, a genome-scale metabolic model of Escherichia coli P0304816 6, version 2.01: 25 reactions and 32 genes.

reaction | equation | compartment | EC | gene rule | PMID
aconitase (half-reaction A, Citrate hydro-lyase) | Citrate ⇌ cis-Aconitate + H2O | cytosol | 4.2.1.3 | ECP03048166_RS02920 or (ECP03048166_RS09750 and ECP03048166_RS09750) | -
aconitase (half-reaction B, Isocitrate hydro-lyase) | cis-Aconitate + H2O ⇌ Isocitrate | cytosol | 4.2.1.3 | ECP03048166_RS02920 or (ECP03048166_RS09750 and ECP03048166_RS09750) | -
isocitrate dehydrogenase NAD irreversible | Isocitrate + NAD+ → 2-Oxoglutarate + CO2 + NADH | cytosol | - | - | -
2-oxoglutarate dehydrogenase | 2-Oxoglutarate + H+ + Thiamine diphosphate → 3-Carboxy-1-hydroxypropyl-ThPP + CO2 | cytosol | 1.2.4.2 | 1116182.3.1221_11.peg or 1116182.3.1222_12.peg or 1116182.3.558_13.peg | -
3-Carboxy-1-hydroxypropyl-ThPP:lipoamide | 3-Carboxy-1-hydroxypropyl-ThPP + lipoamide ⇌ S-Succinyldihydrolipoamide + Thiamine diphosphate | cytosol | 1.2.4.2 | 1116182.3.1221_11.peg or 1116182.3.1222_12.peg or 1116182.3.558_13.peg | -
Isocitrate Dehydrogenase (NADP) | Isocitrate + NADP+ → 2-Oxoglutarate + CO2 + NADPH | cytosol | 1.1.1.42 | 1116182.3.1799_7.peg | -
Isocitrate lyase | Isocitrate → glyoxylate + Succinate | cytosol | 4.1.3.1 | 1116182.3.4747_41.peg | -
succinate dehydrogenase | FAD + Succinate → FADH2 + Fumarate | cytosol | - | - | -
fumarate reductase | Fumarate + Menaquinol 8 → Menaquinone 8 + Succinate | cytosol | 1.3.99.1 | 1116182.3.4894_26.peg or 1116182.3.4895_24.peg | -
Malate dehydrogenase (menaquinone 8 as acceptor) | L-malate + Menaquinone 8 → Menaquinol 8 + Oxaloacetate | cytosol | 1.1.5.4 | 1116182.3.2825_40.peg | -
Malate Dehydrogenase | L-malate + NAD+ ⇌ H+ + NADH + Oxaloacetate | cytosol | 1.1.1.299, 1.1.1.37 | 1116182.3.3909_38.peg | -
Oxaloacetate synthase, reversible | Citrate + CoA + H+ ⇌ Acetyl-CoA + H2O + Oxaloacetate | cytosol | 2.3.3.1, 2.3.3.3, 4.1.3.7 | 1116182.3.1215.peg | -
phosphoenolpyruvate carboxykinase | ATP + Oxaloacetate → ADP + CO2 + Phosphoenolpyruvate | cytosol | 4.1.1.49 | - | -
succinate dehydrogenase (irreversible) (menaquinone8) | Menaquinone 8 + Succinate → Fumarate + Menaquinol 8 | cytosol | - | 1116182.3.1217_29.peg or 1116182.3.1218_33.peg or 1116182.3.4945_27.peg | -
fumarate reductase | 2-Demethylmenaquinol 8 + Fumarate → 2-Demethylmenaquinone 8 + Succinate | cytosol | 1.3.99.1 | 1116182.3.4894_26.peg or 1116182.3.4895_24.peg | -
succinate dehydrogenase (irreversible) | Ubiquinone-8 + Succinate → Fumarate + Ubiquinol-8 | cytosol | 1.3.5.2 | 1116182.3.1217_29.peg or 1116182.3.1218_33.peg or 1116182.3.4945_27.peg | -
fumarate reductase | Fumarate + Ubiquinol-8 → Ubiquinone-8 + Succinate | cytosol | 1.3.99.1 | - | -
succinyl-CoA synthetase (ADP-forming) | ATP + CoA + Succinate ⇌ ADP + phosphate + Succinyl-CoA | cytosol | 6.2.1.5 | 1116182.3.1223_21.peg or 1116182.3.1224_20.peg | -
succinyl-CoA:enzyme N6-(dihydrolipoyl)lysine S-succinyltransferase, irreversible | dihydrolipoamide + Succinyl-CoA → S-Succinyldihydrolipoamide + CoA | cytosol | - | 1116182.3.1221_11.peg or 1116182.3.1222_12.peg or 1116182.3.558_13.peg | -
Fumarase | Fumarate + H2O ⇌ L-malate | cytosol | 4.2.1.2 | 1116182.3.2143_36.peg or 1116182.3.2144_34.peg or 1116182.3.4873_35.peg | -
(S)-Malate:FAD oxidoreductase, irreversible | FAD + L-malate → FADH2 + Oxaloacetate | cytosol | - | ECP03048166_RS14250 | -
Malate dehydrogenase (ubiquinone 8 as acceptor) | L-malate + Ubiquinone-8 → Oxaloacetate + Ubiquinol-8 | cytosol | 1.1.5.4 | 1116182.3.2825_40.peg | -
malic enzyme (NAD) | L-malate + NAD+ → CO2 + NADH + Pyruvate | cytosol | 1.1.1.38 | ECP03048166_RS10570 | -
Citrate Lyase | Citrate → Acetate + Oxaloacetate | cytosol | 4.1.3.6 | ECP03048166_RS05550 or ECP03048166_RS05545 or ECP03048166_RS05555 | -
succinate dehyrdogenase | FADH2 + Ubiquinone-8 ⇌ FAD + Ubiquinol-8 | cytosol | 1.3.99.1 | ((ECP03048166_RS24820 or ECP03048166_RS24570 or ECP03048166_RS06105) and (ECP03048166_RS06110 or ECP03048166_RS24565)) or ECP03048166_RS06095 or ECP03048166_RS06100 | -

Subsystem: Citric acid cycle